A KEGG organism pathway
Organism: Cyanobacterium sp. DS4 (Prokaryotes > Bacteria > Cyanobacteriota > Cyanobacterium)
Projected from a reference pathway through KEGG orthologs, so not all of it need apply to this organism.
Only part of this genome's gene assignments is listed here.

## Reactions
- Sulfate => Adenylyl sulfate. ATP + Sulfate <=> Diphosphate + Adenylyl sulfate (R00529, EC 2.7.7.4). Catalysed by sulfate adenylyltransferase: sat (Dongsha4_12110).
- Pyruvate + L-Aspartate 4-semialdehyde => (2S,4S)-4-Hydroxy-2,3,4,5-tetrahydrodipicolinate. L-Aspartate 4-semialdehyde + Pyruvate <=> (2S,4S)-4-Hydroxy-2,3,4,5-tetrahydrodipicolinate + H2O (R10147, EC 4.3.3.7). Catalysed by 4-hydroxy-tetrahydrodipicolinate synthase: dapA (Dongsha4_09035).
- (2S,4S)-4-Hydroxy-2,3,4,5-tetrahydrodipicolinate => 2,3,4,5-Tetrahydrodipicolinate. 2,3,4,5-Tetrahydrodipicolinate + NAD+ + H2O <=> (2S,4S)-4-Hydroxy-2,3,4,5-tetrahydrodipicolinate + NADH + H+ (R04198, EC 1.17.1.8). Catalysed by 4-hydroxy-tetrahydrodipicolinate reductase: dapB (Dongsha4_16050).
- (2S,4S)-4-Hydroxy-2,3,4,5-tetrahydrodipicolinate => 2,3,4,5-Tetrahydrodipicolinate. 2,3,4,5-Tetrahydrodipicolinate + NADP+ + H2O <=> (2S,4S)-4-Hydroxy-2,3,4,5-tetrahydrodipicolinate + NADPH + H+ (R04199, EC 1.17.1.8). Catalysed by 4-hydroxy-tetrahydrodipicolinate reductase: dapB.

This pathway is Monobactam biosynthesis - Cyanobacterium sp. DS4.
KEGG pathway cyd00261
Class: Metabolism > Biosynthesis of other secondary metabolites
